Nicotinate and nicotinamide metabolism in Campylobacter jejuni subsp. jejuni 00-2544
Subsystem of 1383068.3 (emmamglass/Bacterial_Pathogens_GENRE_Database), a genome-scale metabolic model of Campylobacter jejuni subsp. jejuni 00-2544. It holds 11 reactions and 11 genes.
The model file names no subsystems; reactions are grouped by the subsystem or pathway that their identifiers have in BiGG, VMH, KEGG or MetaCyc, so a group may be only a fragment of its pathway.
Identifiers like cje:Cj1404 are KEGG genes, often of other species, which seem to stand in for this genome's matching genes.

1. Atp:Nicotinamide-Nucleotide Adenylyltransferase, Nucleus, EC 2.7.7.1, 2.7.7.18
   Nicotinamide ribonucleotide + ATP ⇌ NAD + PPi  (cytosol)
   Genes: cje:Cj1404 or ccv:CCV52592_1250

2. Rxnbwi-19.X, EC 2.7.1.23
   ATP + NAD ⇌ NADP + ADP + H+  (cytosol)
   Genes: cje:Cj0641

3. Quinolinate Synthase, EC 2.5.1.72
   Iminoaspartate + Glycerone-phosphate → Quinolinate + 2 H2O + Phosphate + H+  (cytosol)
   Genes: saga:M5M_19155

4. Nicotinamide-D-ribonucleotide amidohydrolase, EC 3.5.1.42
   H2O + Nicotinamide ribonucleotide ⇌ NH3 + Nicotinate ribonucleotide  (cytosol)
   Genes: cji:CJSA_1005

5. Atp:Nicotinamide-Nucleotide Adenylyltransferase, Nucleus, EC 2.7.7.1, 2.7.7.18
   Nicotinate ribonucleotide + ATP → Deamido-NAD + PPi  (cytosol)
   Genes: cje:Cj1404 or ccv:CCV52592_1250

6. Nad(+) Synthetase, EC 6.3.1.5, 6.3.5.1
   ATP + NH3 + Deamido-NAD → NAD + PPi + AMP + 2 H+  (cytosol)
   Genes: cje:Cj0810

7. Nicotinate Phosphoribosyltransferase, EC 2.4.2.11
   PPi + Nicotinate ribonucleotide ⇌ Niacin + PRPP  (cytosol)
   Genes: aaxa:NCTC10138_01451 or cje:Cj0230c

8. Nicotinamidase, EC 3.5.1.19, 3.5.1.4
   Nicotinamide + H2O ⇌ NH3 + Niacin  (cytosol)
   Genes: cpel:CPEL_0209

9. Nicotinate D-ribonucleotide phosphohydrolase, EC 3.1.3.5
   H2O + Nicotinate ribonucleotide → Nicotinate D-ribonucleoside + Phosphate  (cytosol)
   Genes: cje:Cj0293

10. Nicotinamide ribonucleotide phosphohydrolase, EC 3.1.3.5
   H2O + Nicotinamide ribonucleotide ⇌ Phosphate + N-Ribosylnicotinamide  (cytosol)
   Genes: cje:Cj0293

11. N-ribosylnicotinamide ribohydrolase, EC 3.2.2.-, 3.2.2.1
   N-Ribosylnicotinamide + H2O → beta-D-Ribofuranose + H+ + Nicotinamide  (cytosol)
   Genes: cln:UPTC3659_1553